Butanoate metabolism in Enterococcus faecalis Com 6
Subsystem of AGORA2 Enterococcus faecalis Com 6, a genome-scale metabolic model of Enterococcus faecalis Com 6, version 2.01. It holds 3 reactions and 2 genes.

1. acetolactate decarboxylase, EC 4.1.1.5
   (S)-2-Acetolactate + H+ -> (R)-Acetoin + CO2  (cytosol)
   Genes: UE7_RS08530

2. acetoin dehydrogenase complex, EC 2.3.1.190
   (R)-Acetoin + CoA + NAD+ <-> Acetaldehyde + Acetyl-CoA + H+ + NADH  (cytosol)

3. Butyrate kinase, reversible, EC 2.7.2.7
   ATP + Butyrate <-> ADP + Butanoyl phosphate  (cytosol)
   Genes: UE7_RS10430